Pathway: 2-Oxocarboxylic acid metabolism - Ictalurus furcatus (blue catfish)
KEGG pathway ifu01210
Organism: Ictalurus furcatus (blue catfish) (Eukaryotes > Animals > Fishes > Siluriformes)
Genes are placed on KEGG's reference pathway by orthology. The organism may not use every step.
Class: Pathway map

2-Oxocarboxylic acids, also called 2-oxo acids and alpha-keto acids, are the most elementary set of metabolites that includes pyruvate (2-oxopropanoate), 2-oxobutanoate, oxaloacetate (2-oxosuccinate) and 2-oxoglutarate. This diagram illustrates the architecture of chain extension and modification reaction modules for 2-oxocarboxylic acids. The chain extension module RM001 is a tricarboxylic pathway where acetyl-CoA derived carbon is used to extend the chain length by one. The chain modification modules RM002 (including RM032) and RM033, together with a reductive amination step (RC00006 or RC00036), generate basic and branched-chain amino acids, respectively. The modification module RM030 is used in the biosynthesis of glucosinolates, a class of plant secondary metabolites, for conversion to oxime followed by addition of thio-glucose moiety. Furthermore, the chain extension from 2-oxoadipate to 2-oxosuberate is followed by coenzyme B biosynthesis in methonogenic archaea.

## Citrate cycle, first carbon oxidation, oxaloacetate => 2-oxoglutarate (module M00010, complete in this genome)
1. Oxaloacetate + Acetyl-CoA => Citrate. Citrate + CoA <=> Acetyl-CoA + H2O + Oxaloacetate (R00351, EC 2.3.3.1). Catalysed by citrate synthase: cs (128619182).
2. Citrate => Isocitrate. Citrate <=> cis-Aconitate + H2O (R01325, EC 4.2.1.3). Catalysed by aconitate hydratase: aco1 (128609989), aco2 (128616810). Then: Isocitrate <=> cis-Aconitate + H2O (R01900, EC 4.2.1.3). Catalysed by aconitate hydratase: aco1, aco2. Alternatively: Citrate <=> Isocitrate (R01324, EC 4.2.1.3). Catalysed by aconitate hydratase: aco1, aco2.
3. Isocitrate => 2-Oxoglutarate. Isocitrate + NADP+ <=> Oxalosuccinate + NADPH + H+ (R01899, EC 1.1.1.42). Catalysed by isocitrate dehydrogenase: idh2 (128606812), idh1 (128608725). Then: Oxalosuccinate <=> 2-Oxoglutarate + CO2 (R00268, EC 1.1.1.42). Catalysed by isocitrate dehydrogenase: idh2, idh1. Alternatively: Isocitrate + NADP+ <=> 2-Oxoglutarate + CO2 + NADPH + H+ (R00267, EC 1.1.1.42). Catalysed by isocitrate dehydrogenase: idh2, idh1. Alternatively: Isocitrate + NAD+ <=> 2-Oxoglutarate + CO2 + NADH + H+ (R00709, EC 1.1.1.41). Catalysed by isocitrate dehydrogenase (NAD+): idh3a (128618174), idh3g (128618922), 128619098, idh3b (128622143).

## Further reactions
  3-Methyl-2-oxobutanoic acid <=> L-Valine. L-Valine + 2-Oxoglutarate <=> 3-Methyl-2-oxobutanoic acid + L-Glutamate (R01214, EC 2.6.1.42). Catalysed by branched-chain amino acid aminotransferase: bcat2 (128603685), bcat1 (128623174).
  (S)-3-Methyl-2-oxopentanoic acid <=> L-Isoleucine. L-Isoleucine + 2-Oxoglutarate <=> (S)-3-Methyl-2-oxopentanoic acid + L-Glutamate (R02199, EC 2.6.1.42). Catalysed by branched-chain amino acid aminotransferase: bcat2, bcat1.
  L-Glutamate => N-Acetyl-L-glutamate. Acetyl-CoA + L-Glutamate <=> CoA + N-Acetyl-L-glutamate (R00259, EC 2.3.1.1). Catalysed by N-acetylglutamate synthase: nags (128600505).
  N-Acetylornithine => L-Ornithine. N-Acetylornithine + H2O <=> Acetate + L-Ornithine (R00669, EC 3.5.1.14). Catalysed by aminoacylase: 128624907.
  2-Oxoglutarate <=> L-Glutamate. L-Alanine + 2-Oxoglutarate <=> Pyruvate + L-Glutamate (R00258, EC 2.6.1.2). Catalysed by alanine transaminase: gpt2 (128602702), 128610404, si:ch211-217a12.1 (128616788), gpt (128624304).
  Links 2-Oxoglutarate + L-Phenylalanine and L-Glutamate + Phenylpyruvate. L-Phenylalanine + 2-Oxoglutarate <=> Phenylpyruvate + L-Glutamate (R00694, EC 2.6.1.1). Catalysed by aspartate aminotransferase, cytoplasmic: got1 (128605608), got1l1 (128607502); aspartate aminotransferase, mitochondrial: got2a (128606750).
  Links 2-Oxoglutarate + L-Tyrosine and L-Glutamate + 3-(4-Hydroxyphenyl)pyruvate. L-Tyrosine + 2-Oxoglutarate <=> 3-(4-Hydroxyphenyl)pyruvate + L-Glutamate (R00734, EC 2.6.1.1). Catalysed by aspartate aminotransferase, cytoplasmic: got1, got1l1; aspartate aminotransferase, mitochondrial: got2a.
  2-Oxoglutarate => Succinyl-CoA. 2-Oxoglutarate + CoA + NAD+ <=> Succinyl-CoA + CO2 + NADH + H+ (R08549, EC 1.2.1.105). Catalysed by 2-oxoglutarate dehydrogenase E1 component: ogdhl (128605666), ogdha (128607402), ogdhb (128620444); dihydrolipoyl dehydrogenase: dldh (128618515); 2-oxoglutarate dehydrogenase E2 component (dihydrolipoamide succinyltransferase): dlst (128612625).
  2-Oxoadipate => Glutaryl-CoA. 2-Oxoadipate + CoA + NAD+ <=> Glutaryl-CoA + CO2 + NADH + H+ (R01933, EC 1.2.1.-). Catalysed by dihydrolipoyl dehydrogenase: dldh; 2-oxoglutarate dehydrogenase E2 component (dihydrolipoamide succinyltransferase): dlst; 2-oxoadipate dehydrogenase E1 component: dhtkd1 (128617891).
  2-Oxoadipate <=> L-2-Aminoadipate. L-2-Aminoadipate + 2-Oxoglutarate <=> 2-Oxoadipate + L-Glutamate (R01939, EC 2.6.1.39). Catalysed by kynurenine/2-aminoadipate aminotransferase: aadat (128610318).
  Pyruvate => Acetyl-CoA. Pyruvate + CoA + NAD+ <=> Acetyl-CoA + CO2 + NADH + H+ (R00209, EC 1.2.1.104). Catalysed by pyruvate dehydrogenase E1 component subunit alpha: pdha1b (128599376); pyruvate dehydrogenase E1 component subunit beta: pdhb (128624782); dihydrolipoyl dehydrogenase: dldh; pyruvate dehydrogenase E2 component (dihydrolipoyllysine-residue acetyltransferase): dlat (128622567).
  3-Methyl-2-oxobutanoic acid => 2-Methylpropanoyl-CoA. 3-Methyl-2-oxobutanoic acid + CoA + NAD+ <=> 2-Methylpropanoyl-CoA + CO2 + NADH + H+ (R01210, EC 1.2.1.25). Catalysed by 2-oxoisovalerate dehydrogenase E1 component subunit alpha: bckdha (128606498); 2-oxoisovalerate dehydrogenase E1 component subunit beta: bckdhb (128613115); dihydrolipoyl dehydrogenase: dldh; 2-oxoisovalerate dehydrogenase E2 component (dihydrolipoyl transacylase): 128609685, dbt (128613335).
  2-Oxobutanoate <=> (S)-2-Aminobutanoate. (S)-2-Aminobutanoate + 2-Oxoglutarate <=> 2-Oxobutanoate + L-Glutamate (R10991, EC 2.6.1.42). Catalysed by branched-chain amino acid aminotransferase: bcat2, bcat1.
  2-Oxobutanoate <=> (S)-2-Aminobutanoate. L-Alanine + 2-Oxobutanoate <=> Pyruvate + (S)-2-Aminobutanoate (R10992, EC 2.6.1.44). Catalysed by alanine-glyoxylate transaminase / (R)-3-amino-2-methylpropionate-pyruvate transaminase: agxt2 (128622524).
  (S)-3-Methyl-2-oxopentanoic acid => (S)-2-Methylbutanoyl-CoA. (S)-3-Methyl-2-oxopentanoic acid + CoA + NAD+ <=> (S)-2-Methylbutanoyl-CoA + CO2 + NADH + H+ (R03171, EC 1.2.1.25). Catalysed by 2-oxoisovalerate dehydrogenase E1 component subunit alpha: bckdha; 2-oxoisovalerate dehydrogenase E1 component subunit beta: bckdhb; dihydrolipoyl dehydrogenase: dldh; 2-oxoisovalerate dehydrogenase E2 component (dihydrolipoyl transacylase): 128609685, dbt.
  Oxaloacetate <=> L-Aspartate. L-Aspartate + 2-Oxoglutarate <=> Oxaloacetate + L-Glutamate (R00355, EC 2.6.1.1). Catalysed by aspartate aminotransferase, cytoplasmic: got1, got1l1; aspartate aminotransferase, mitochondrial: got2a.
  4-Methyl-2-oxopentanoate <=> L-Leucine. L-Leucine + 2-Oxoglutarate <=> 4-Methyl-2-oxopentanoate + L-Glutamate (R01090, EC 2.6.1.42). Catalysed by branched-chain amino acid aminotransferase: bcat2, bcat1.
  4-Methyl-2-oxopentanoate => 3-Methylbutanoyl-CoA. 4-Methyl-2-oxopentanoate + CoA + NAD+ <=> 3-Methylbutanoyl-CoA + CO2 + NADH + H+ (R01651, EC 1.2.1.25). Catalysed by 2-oxoisovalerate dehydrogenase E1 component subunit alpha: bckdha; 2-oxoisovalerate dehydrogenase E1 component subunit beta: bckdhb; dihydrolipoyl dehydrogenase: dldh; 2-oxoisovalerate dehydrogenase E2 component (dihydrolipoyl transacylase): 128609685, dbt.
  L-Alanine <=> Pyruvate. L-Alanine + Glyoxylate <=> Pyruvate + Glycine (R00369, EC 2.6.1.44). Catalysed by alanine-glyoxylate transaminase / (R)-3-amino-2-methylpropionate-pyruvate transaminase: agxt2; alanine-glyoxylate transaminase / serine-glyoxylate transaminase / serine-pyruvate transaminase: agxta (128614518), agxtb (128621363).
  Links 2-Oxo-5-methylthiopentanoic acid and Homomethionine. 2-Oxo-5-methylthiopentanoic acid + L-Amino acid <=> Homomethionine + 2-Oxo acid (R08622, EC 2.6.1.-). Catalysed by branched-chain amino acid aminotransferase: bcat2, bcat1.
  Links 2-Oxo-6-methylthiohexanoic acid and Dihomomethionine. 2-Oxo-6-methylthiohexanoic acid + L-Amino acid <=> Dihomomethionine + 2-Oxo acid (R08626, EC 2.6.1.-). Catalysed by branched-chain amino acid aminotransferase: bcat2, bcat1.

## Modules complete in this genome
  Lysine degradation, lysine => saccharopine => acetoacetyl-CoA (M00032)
  Citrate cycle, first carbon oxidation, oxaloacetate => 2-oxoglutarate (M00010)
  Pyruvate oxidation, pyruvate => acetyl-CoA (M00307)

## Related pathways
  Citrate cycle (TCA cycle); Arginine biosynthesis; Alanine, aspartate and glutamate metabolism; Glycine, serine and threonine metabolism; Cysteine and methionine metabolism; Valine, leucine and isoleucine biosynthesis; Lysine degradation; Pyruvate metabolism; Propanoate metabolism
